blankName (saracardoso/Metabolic_Models): Pentose phosphate pathway
Organism: Homo sapiens
29 reactions and 29 genes.

reaction | equation | compartment | EC | gene rule | PMID
MAR04351 | ribose-5-phosphate <=> ribulose-5-phosphate | endoplasmic reticulum | 5.3.1.6 | RPIA | 14690456, 14988808, 15234337, 2843500
MAR04354 | ribose-1-phosphate <=> ribose-5-phosphate | cytosol | 5.4.2.2, 5.4.2.7 | PGM1 or PGM2 | 14953458, 3023765, 5769188, 8050998
MAR04052 | ATP + ribose-5-phosphate => AMP + H+ + PRPP | cytosol | 2.7.6.1 | PRPS2 or PRPS1 or PRPS1L1 | 11101685, 7572345
MAR04350 | ADP + H+ + ribose-5-phosphate <=> ATP + ribose | cytosol | 2.7.1.15 | BABAM2 or RBKS | 13295274, 17618002
MAR04841 | H+ + NADH + ribose <=> NAD+ + ribitol | cytosol | 1.2.1.5 | ALDH3B1 or ALDH3A1 or ALDH3B2 or ALDH1A3 | 15234337
MAR04352 | ribose-5-phosphate <=> ribulose-5-phosphate | cytosol | 5.3.1.6 | RPIA | 14690456, 14988808, 15234337, 2843500
Ribulose 5-Phosphate 3-Epimerase | 2 ribulose-5-phosphate <=> 2 D-xylulose-5-phosphate | cytosol | 5.1.3.1 | RPE | 4382012, 13575411
MAR04404 | D-xylulose-5-phosphate + erythrose-4-phosphate <=> fructose-6-phosphate + GAP | cytosol | 2.2.1.1 | TKTL1 or TKTL2 or TKT | 234468, 2495942, 2843500, 3089282, 5141430, 7115375, 7154948, 9924800
MAR04565 | GAP + sedoheptulose-7-phosphate <=> erythrose-4-phosphate + fructose-6-phosphate | cytosol | 2.2.1.2 | TALDO1 | 8549825
MAR04398 | 2-deoxy-D-ribose-5-phosphate <=> acetaldehyde + GAP | cytosol | 4.1.2.4 | DERA | 4989681, 9226884
MAR04501 | D-xylulose-5-phosphate + ribose-5-phosphate <=> GAP + sedoheptulose-7-phosphate | cytosol | 2.2.1.1 | TKTL1 or TKTL2 or TKT | 13385248, 2495942
MAR04477 | D-xylulose-5-phosphate => ribulose-5-phosphate | cytosol | 5.1.3.1 | RPE or RPEL1 | 15234337, 234468, 2843500 Closed in the default model.
MAR04567 | ADP + H+ + sedoheptulose-1,7-bisphosphate => ATP + sedoheptulose-7-phosphate | cytosol | 2.7.1.11 | PFKP or PFKL or PFKM | 4084320, 4272358 Closed in the default model.
MAR04568 | H+ + sedoheptulose-1,7-bisphosphate + UDP => sedoheptulose-7-phosphate + UTP | cytosol | 2.7.1.11 | PFKP or PFKL or PFKM | 11945275 Closed in the default model.
MAR04710 | 2-deoxy-D-ribose-1-phosphate <=> 2-deoxy-D-ribose-5-phosphate | cytosol | 5.4.2.7 | PGM2 or ST20 | 3023765
MAR08074 | ATP + deoxyribose => 2-deoxy-D-ribose-5-phosphate + ADP + H+ | cytosol | 2.7.1.15 | BABAM2 or RBKS | - Closed in the default model.
L-Arabinitol 4-Dehydrogenase | NAD+ + D-Arabitol <=> H+ + L-xylulose + NADH | cytosol | 3.1.1.4 | - | 16435225
Hydrolysis of Glycylphenylalanine | H2O + Glycyl-Phenylalanine => glycine + phenylalanine | cytosol | - | - | - Closed in the default model.
MAR04304 | glucose-6-phosphate + NADP+ => glucono-1,5-lactone-6-phosphate + H+ + NADPH | endoplasmic reticulum | 1.1.1.49 | G6PD | 15774558, 16756494, 2753047, 4169027
MAR04623 | glucono-1,5-lactone-6-phosphate + H2O => 6-phospho-D-gluconate + H+ | endoplasmic reticulum | 3.1.1.31 | H6PD or PGLS | 3858849, 3932573, 6852020, 971315
MAR04473 | 6-phospho-D-gluconate + NADP+ => CO2 + NADPH + ribulose-5-phosphate | endoplasmic reticulum | 1.1.1.44 | PGD | 12398160, 1504088, 15558954, 16756494, 2753047, 3943305, 6212636, 7194116, 7225115, 7623792
MAR08653 | glucono-1,5-lactone-6-phosphate + H+ + NADH <=> glucose-6-phosphate + NAD+ | endoplasmic reticulum | 3.1.1.31 | H6PD or PGLS | -
MAR04306 | glucono-1,5-lactone-6-phosphate + H+ + NADPH <=> glucose-6-phosphate + NADP+ | cytosol | 1.1.1.49 | G6PD | 15774558, 16756494, 2753047, 4169027
Glucose 6-Phosphate Dehydrogenase | 3 glucose-6-phosphate + 3 NADP+ => 3 glucono-1,5-lactone-6-phosphate + 3 H+ + 3 NADPH | cytosol | - | G6PD | 4382012, 13575411
MAR04625 | glucono-1,5-lactone-6-phosphate + H2O => 6-phospho-D-gluconate + H+ | cytosol | 3.1.1.31 | H6PD or PGLS | 3858849, 3932573, 6852020, 971315 Closed in the default model.
MAR04474 | 6-phospho-D-gluconate + NADP+ => CO2 + NADPH + ribulose-5-phosphate | cytosol | 1.1.1.44 | PGD | 12398160, 1504088, 15558954, 16756494, 2753047, 3943305, 6212636, 7194116, 7225115, 7623792
MAR04476 | 6-phospho-D-gluconate + ADP + H+ <=> ATP + D-gluconic acid | cytosol | 2.3.1.57 | SAT1 or SAT2 | 10978316
Phosphogluconate Dehydrogenase | 3 6-phospho-D-gluconate + 3 NADP+ => 3 CO2 + 3 NADPH + 3 ribulose-5-phosphate | cytosol | 1.1.1.44 | PGD | 4382012, 13575411
6-Phosphogluconolactonase | 3 glucono-1,5-lactone-6-phosphate + 3 H2O => 3 6-phospho-D-gluconate + 3 H+ | cytosol | 3.1.1.31 | PGLS | 4382012, 13575411

Genes: PRPS2, PRPS1, PRPS1L1, G6PD, BABAM2, RBKS, RPIA, PGM1, PGM2, DERA, TKTL1, TKTL2, TKT, PGD, SAT1, SAT2, RPE, RPEL1, TALDO1, PFKP, PFKL, PFKM, H6PD, PGLS, ST20, ALDH3B1, ALDH3A1, ALDH3B2, ALDH1A3